One subsystem of Francisella tularensis subsp. novicida U112 SEED model (ModelSEED/ProjectNotebooks), a genome-scale metabolic model of Francisella tularensis subsp. novicida U112: 8 reactions and 6 genes.

1. Chorismate pyruvate-lyase (amino-accepting), EC 4.1.3.27
   L-Glutamine + Chorismate -> Pyruvate + L-Glutamate + H+ + Anthranilate  (cytosol)
   Genes: peg.1743 and peg.1744

2. N-(5-Phospho-D-ribosyl)anthranilate:pyrophosphate, EC 2.4.2.18
   Anthranilate + PRPP -> PPi + N-5-phosphoribosyl-anthranilate  (cytosol)
   Genes: peg.1742

3. N-(5-Phospho-beta-D-ribosyl)anthranilate ketol-isomerase, EC 5.3.1.24
   N-5-phosphoribosyl-anthranilate <-> 1-(2-carboxyphenylamino)-1-deoxyribulose 5-phosphate  (cytosol)
   Genes: peg.1736

4. 1-(2-Carboxyphenylamino)-1-deoxy-D-ribulose-5-phosphate, EC 4.1.1.48
   H+ + 1-(2-carboxyphenylamino)-1-deoxyribulose 5-phosphate -> H2O + CO2 + Indoleglycerol phosphate  (cytosol)
   Genes: peg.1736

5. L-Serine hydro-lyase (adding indoleglycerol-phosphate), EC 4.2.1.20
   L-Serine + Indoleglycerol phosphate <-> H2O + L-Tryptophan + Glyceraldehyde3-phosphate  (cytosol)
   Genes: peg.1704 and peg.1705

6. L-Serine hydro-lyase (adding indoleglycerol-phosphate), EC 4.2.1.20
   L-Serine + indol <-> H2O + L-Tryptophan  (cytosol)
   Genes: peg.1704 and peg.1705

7. (1S,2R)-1-C-(indol-3-yl)glycerol 3-phosphate, EC 4.1.2.8
   Indoleglycerol phosphate <-> Glyceraldehyde3-phosphate + indol  (cytosol)
   Genes: peg.1704 and peg.1705

8. Chorismate pyruvate-lyase (amino-accepting), EC 4.1.3.27
   NH3 + Chorismate -> H2O + Pyruvate + H+ + Anthranilate  (cytosol)
   Genes: peg.1743 and peg.1744

Subsystem: Tryptophan synthesis